Reactions with no subsystem in an organism or community that the file does not name
Subsystem of ST32125_grampos_2022gapclosed (jeremymchacon/comets_protocols), a genome-scale metabolic model of an organism or community that the file does not name. It holds 26 reactions and 16 genes.

reaction | equation | compartment | EC | gene rule | PMID
ASR2: Arsenate reductase (thioredoxin) | Arsenate + Reduced thioredoxin -> Arsenite + H2O + Oxidized thioredoxin | cytosol | 1.20.4.4 | ST2767727769 | -
CYSS2 | O-Acetyl-L-serine + Thiosulfate -> Acetate + S-Sulfo-L-cysteine | cytosol | 2.5.1.47 | ST2767724613 | -
SCYSSL_1: SCYSSL | 2 Reduced glutathione + S-Sulfo-L-cysteine <-> L-Cysteine + Oxidized glutathione + H+ + Sulfite | cytosol | - | - | -
SHSL1_1: O succinylhomoserine lyase  L cysteine | L-Cysteine + O-Succinyl-L-homoserine -> H+ + Succinate + L Cystathionine | cytosol | - | - | -
CYSTGL_1: Cystathionine g lyase | H2O + L Cystathionine -> 2-Oxobutanoate + L-Cysteine + Ammonium | cytosol | - | ST2767727206 | -
Growth: Biomass reaction | 0.0002165 10-Formyltetrahydrofolate + 0.498716 L-Alanine + 0.0002165 S-Adenosyl-L-methionine + 0.28717 L-Arginine + 0.234029 L-Asparagine + 0.234029 L-Aspartate + 52.5472 ATP + 0.00505328 Calcium + 0.00505328 Chloride + 0.00055921 CoA + 9.70851e-05 Co2+ + 0.129616 CTP + 0.000688333 Cu2+ + 0.0889105 L-Cysteine + 0.0254033 DATP + 0.0262295 DCTP + 0.0262295 DGTP + 0.0254033 DTTP + 0.0002165 FAD + 0.00651927 Fe2+ + 0.00758041 Fe3+ + 0.255489 L-Glutamine + 0.255489 L-Glutamate + 0.59478 Glycine + 0.000970851 Glycerol teichoic acid n45 unlinked unsubstituted + 0.000970851 Glycerol teichoic acid n45 unlinked D ala substituted + 0.000970851 Glycerol teichoic acid n45 unlinked glucose substituted + 0.208826 GTP + 47.1848 H2O + 0.0919765 L-Histidine + 0.28206 L-Isoleucine + 0.189503 Potassium + 0.437399 L-Leucine + 4.85426e-05 Lipoteichoic acid n24 linked glucose substituted + 4.85426e-05 Lipoteichoic acid n24 linked N acetyl D glucosamine + 4.85426e-05 Lipoteichoic acid n24 linked D alanine substituted + 4.85426e-05 Lipoteichoic acid n24 linked unsubstituted + 0.333158 L-Lysine + 0.149206 L-Methionine + 0.00842213 Magnesium + 0.0002165 5,10-Methylenetetrahydrofolate + 0.000670858 Mn2+ + 9.70851e-05 Menaquinol 8 + 0.00177763 NAD+ + 0.00043397 NADP+ + 0.00970851 Peptidoglycan subunit of Bacillus subtilis + 0.179865 L-Phenylalanine + 0.214611 L-Proline + 0.0002165 Pyridoxal 5'-phosphate + 0.0002165 Riboflavin + 0.209502 L-Serine + 0.00421155 Sulfate + 0.0002165 5,6,7,8-Tetrahydrofolate + 0.0002165 Thiamine diphosphate + 0.246292 L-Threonine + 0.0551861 L-Tryptophan + 0.133876 L-Tyrosine + 0.139904 UTP + 0.410827 L-Valine + 0.00033106 Zinc -> 52.3774 ADP + 52.3774 H+ + 52.3732 Phosphate + 0.751345 Diphosphate | cytosol | - | - | -
CYSTL_1: Cystathionine b lyase | H2O + L Cystathionine -> L-Homocysteine + Ammonium + Pyruvate | cytosol | - | ST2767729971 | -
CYSTS_2: Cystathionine b synthase | L-Homocysteine + L-Serine -> H2O + L Cystathionine | cytosol | - | - | -
CYSTAi: Cysteine transaminase irreversible | L-Glutamate + Mercaptopyruvate -> 2-Oxoglutarate + L-Cysteine | cytosol | 2.6.1.3 | - | -
ECHH_0: ECHH 0 | H2 + 2 Ferredoxin (oxidized) 2[4Fe-4S] <-> 2 H+ + 2 Ferredoxin (reduced) 2[4Fe-4S] | cytosol | - | - | -
ECOAH5_2: 3 hydroxyacyl CoA dehydratase  3 hydroxydodecanoyl CoA | (S)-3-Hydroxydodecanoyl-CoA <-> H2O + Trans Dodec 2 enoyl CoA | cytosol | - | G_ST2767726197 or ST2767729321 | -
FLDO: NAD(P)H-flavin oxidoreductase | Reduced FMN + NADP+ -> FMN + H+ + NADPH | cytosol | 1.5.1.39 | ST2767723963 | -
HACD1_2: 3 hydroxyacyl CoA dehydrogenase  acetoacetyl CoA | Acetoacetyl-CoA + H+ + NADH <-> NAD+ + S 3 Hydroxybutyryl CoA | cytosol | - | ST2767724627 | -
ECOAH1_2: 3 hydroxyacyl CoA dehydratase  3 hydroxybutanoyl CoA | S 3 Hydroxybutyryl CoA <-> Crotonoyl-CoA + H2O | cytosol | - | G_ST2767726197 or ST2767729321 | -
KARA1i: Acetohydroxy acid isomeroreductase | (S)-2-Acetolactate + H+ + NADPH -> (R)-2,3-Dihydroxy-3-methylbutanoate + NADP+ | cytosol | 1.1.1.86 | ST2767725519 | -
KAT2: 3-ketoacyl-CoA thiolase | 3-Oxohexanoyl-CoA + CoA -> Acetyl-CoA + Butanoyl-CoA | cytosol | 2.3.1.9 | ST2767729101 | -
HMGCOASi: Hydroxymethylglutaryl CoA synthase (ir) | Acetoacetyl-CoA + Acetyl-CoA + H2O -> CoA + H+ + Hydroxymethylglutaryl CoA C27H39N7O20P3S | cytosol | 2.3.3.10 | - | -
KAT3: 3-ketoacyl-CoA thiolase | 3-Oxooctanoyl-CoA + CoA -> Acetyl-CoA + Hexanoyl-CoA (n-C6:0CoA) | cytosol | 2.3.1.9 | ST2767729101 | -
KAT4: 3-ketoacyl-CoA thiolase | 3-Oxodecanoyl-CoA + CoA -> Acetyl-CoA + Octanoyl-CoA (n-C8:0CoA) | cytosol | 2.3.1.9 | ST2767729101 | -
KAT5: 3-ketoacyl-CoA thiolase | 3-Oxododecanoyl-CoA + CoA -> Acetyl-CoA + Decanoyl-CoA (n-C10:0CoA) | cytosol | 2.3.1.9 | ST2767729101 | -
KAT6: 3-ketoacyl-CoA thiolase | 3-Oxotetradecanoyl-CoA + CoA -> Acetyl-CoA + Dodecanoyl-CoA (n-C12:0CoA) | cytosol | 2.3.1.9 | ST2767729101 | -
KAT7: 3-ketoacyl-CoA thiolase | 3-Oxohexadecanoyl-CoA + CoA -> Acetyl-CoA + Tetradecanoyl-CoA (n-C14:0CoA) | cytosol | 2.3.1.9 | ST2767729101 | -
NOX: NADH oxidase | H+ + NADH + O2 -> Hydrogen peroxide + NAD+ | cytosol | 1.6.3.3 | G_ST2767724094 and ST2767724095 | -
PGK_1: Phosphoglycerate kinase | 3-Phospho-D-glyceroyl phosphate + ADP <-> 3-Phospho-D-glycerate + ATP | cytosol | - | ST2767729197 | -
PGM_1: Phosphoglycerate mutase | 3-Phospho-D-glycerate <-> D-Glycerate 2-phosphate | cytosol | 5.4.2.12 | G_ST2767725149 or ST2767728421 | -
PPGKr | D-Glucose 6-phosphate + H2O -> D-Glucose + Phosphate | cytosol | 3.1.3.9 | ST2767726071 | -

Genes: ST2767727769, ST2767724613, ST2767727206, ST2767729971, G_ST2767726197, ST2767729321, ST2767723963, ST2767724627, ST2767725519, ST2767729101, G_ST2767724094, ST2767724095, ST2767729197, G_ST2767725149, ST2767728421, ST2767726071